One subsystem of CAG-269_sp904384245 (ParkinsonLab/Chicken_microbiome), a genome-scale metabolic model of an organism or community that the file does not name: 84 reactions and 6 genes.

- ATP + CoA + Butyrate => PPi + H+ + AMP + Butyryl-CoA in the cytosol. Butanoate:CoA ligase (AMP-forming) (EC 6.2.1.3), no gene assigned.
- ATP + CoA + Palmitate => PPi + H+ + AMP + Palmitoyl-CoA in the cytosol. Palmitate:CoA ligase (AMP-forming) (EC 6.2.1.3), no gene assigned.
- ATP + CoA + fa1 => PPi + AMP + fa1coa in the cytosol. FACOAL140(ISO) (EC 6.2.1.3), no gene assigned.
- ATP + CoA + fa4 => PPi + AMP + fa4coa in the cytosol. FACOAL150(anteiso) (EC 6.2.1.3), no gene assigned.
- ATP + CoA + fa3 => PPi + AMP + fa3coa in the cytosol. FACOAL150(ISO) (EC 6.2.1.3), no gene assigned.
- ATP + CoA + fa6 => PPi + AMP + fa6coa in the cytosol. FACOAL160(ISO) (EC 6.2.1.3), no gene assigned.
- ATP + CoA + fa12 => PPi + AMP + fa12coa in the cytosol. FACOAL170(anteiso) (EC 6.2.1.3), no gene assigned.
- ATP + CoA + fa11 => PPi + AMP + fa11coa in the cytosol. FACOAL170(ISO) (EC 6.2.1.3), no gene assigned.
- H+ + NADH + (2E)-Dodecenoyl-[acp] => NAD + Dodecanoyl-ACP in the cytosol. Dodecanoyl-[acyl-carrier protein]:malonyl-CoA C-acyltransferase(decarboxylating, oxoacyl- and enoyl-reducing) (EC 1.3.1.9), encoded by k141_244_6061_6792 or k141_342_10596_9121 or k141_147_5747_4971.
- H+ + Dodecanoyl-ACP + Malonyl-acyl-carrierprotein- => CO2 + 3-oxotetradecanoyl-acp + ACP in the cytosol. dodecanoyl-[acyl-carrier-protein]:malonyl-[acyl-carrier-protein] C-acyltransferase (decarboxylating) (EC 2.3.1.179, 2.3.1.41), encoded by k141_244_6061_6792 or k141_342_10596_9121 or k141_244_6920_8146 or k141_244_4059_4934.
- H2O + Dodecanoyl-ACP => H+ + ACP + ddca in the cytosol. Dodecanoyl-[acyl-carrier-protein] hydrolase (EC 3.1.2.21), encoded by k141_215_6390_8156.
- ATP + CoA + ddca => PPi + H+ + AMP + Lauroyl-CoA in the cytosol. acyl-coenzyme A ligase (EC 6.2.1.3), no gene assigned.
- (R)-3-Hydroxybutanoyl-[acyl-carrier protein] => H2O + But-2-enoyl-[acyl-carrier protein] in the cytosol. (3R)-3-Hydroxybutanoyl-[acyl-carrier-protein] hydro-lyase (EC 4.2.1.59, 4.2.1.58, 4.2.1.60, 4.2.1.61), no gene assigned.
- H+ + NADH + But-2-enoyl-[acyl-carrier protein] => NAD + Butyryl-ACP in the cytosol. Butyryl-[acyl-carrier protein]:malonyl-CoA C-acyltransferase(decarboxylating, oxoacyl- and enoyl-reducing) (EC 1.3.1.9), encoded by k141_244_6061_6792 or k141_342_10596_9121 or k141_147_5747_4971.
- H+ + Butyryl-ACP + Malonyl-acyl-carrierprotein- => CO2 + 3-Oxohexanoyl-[acp] + ACP in the cytosol. butyryl-[acyl-carrier protein]:malonyl-[acyl-carrier-protein] C-acyltransferase (decarboxylating) (EC 2.3.1.179, 2.3.1.41), encoded by k141_244_6061_6792 or k141_342_10596_9121 or k141_244_6920_8146 or k141_244_4059_4934.
- (R)-3-Hydroxyacyl-[acyl-carrier protein] <=> H2O + But-2-enoyl-[acyl-carrier protein] in the cytosol. 3-hydroxyacyl-[acyl-carrier-protein] dehydratase (n-C4:0) (EC 4.2.1.59, 4.2.1.58, 4.2.1.60, 4.2.1.61), no gene assigned.
- D-3-Hydroxyhexanoyl-[acp] <=> H2O + (2E)-Hexenoyl-[acp] in the cytosol. (3R)-3-Hydroxybutanoyl-[acyl-carrier-protein] hydro-lyase (EC 2.3.1.85, 2.3.1.86), encoded by k141_244_6061_6792 or k141_342_10596_9121.
- H+ + NADH + (2E)-Hexenoyl-[acp] => NAD + Hexanoyl-ACP in the cytosol. Hexanoyl-[acyl-carrier protein]:malonyl-CoA C-acyltransferase(decarboxylating, oxoacyl- and enoyl-reducing) (EC 1.3.1.9), encoded by k141_244_6061_6792 or k141_342_10596_9121 or k141_147_5747_4971.
- H+ + Hexanoyl-ACP + Malonyl-acyl-carrierprotein- => CO2 + 3-oxooctanoyl-acp + ACP in the cytosol. hexanoyl-[acyl-carrier protein]:malonyl-[acyl-carrier-protein] C-acyltransferase (decarboxylating) (EC 2.3.1.179, 2.3.1.41), encoded by k141_244_6061_6792 or k141_342_10596_9121 or k141_244_6920_8146 or k141_244_4059_4934.
- R-3-hydroxypalmitoyl-acyl-carrierprotein- <=> H2O + (2E)-Hexadecenoyl-[acp] in the cytosol. (3R)-3-Hydroxypalmitoyl-[acyl-carrier-protein] hydro-lyase (EC 2.3.1.85, 2.3.1.86), encoded by k141_244_6061_6792 or k141_342_10596_9121.
- H+ + NADH + (2E)-Hexadecenoyl-[acp] => NAD + hexadecanoyl-acp in the cytosol. Hexadecanoyl-[acyl-carrier protein]:malonyl-CoA C-acyltransferase(decarboxylating, oxoacyl- and enoyl-reducing) (EC 1.3.1.9), encoded by k141_244_6061_6792 or k141_342_10596_9121 or k141_147_5747_4971.
- H+ + NADH + (2E)-Hexadecenoyl-[acp] => NAD + Palmitoyl-ACP in the cytosol. trans hexadecenoyl-[acp] reductase (EC 1.3.1.9), encoded by k141_147_5747_4971.
- H+ + Malonyl-acyl-carrierprotein- + Palmitoyl-ACP => CO2 + ACP + 3-Oxooctadecanoyl-[acyl-carrier protein] in the cytosol. 3-oxoacyl-[acyl-carrier-protein] synthase (n-C18:0) (EC 2.3.1.179, 2.3.1.41), encoded by k141_244_6920_8146.
- (R)-3-Hydroxydecanoyl-[acyl-carrier protein] <=> H2O + (2E)-Decenoyl-[acp] in the cytosol. (3R)-3-Hydroxybutanoyl-[acyl-carrier-protein] hydro-lyase (EC 2.3.1.85, 2.3.1.86), encoded by k141_244_6061_6792 or k141_342_10596_9121.
- H+ + NADH + (2E)-Decenoyl-[acp] => NAD + Decanoyl-ACP in the cytosol. Decanoyl-[acyl-carrier protein]:malonyl-CoA C-acyltransferase(decarboxylating, oxoacyl- and enoyl-reducing) (EC 1.3.1.9), encoded by k141_244_6061_6792 or k141_342_10596_9121 or k141_147_5747_4971.
- H+ + Decanoyl-ACP + Malonyl-acyl-carrierprotein- => CO2 + 3-oxododecanoyl-acp + ACP in the cytosol. Decanoyl-[acyl-carrier protein]:malonyl-[acyl-carrier-protein] C-acyltransferase (decarboxylating) (EC 2.3.1.179, 2.3.1.41), encoded by k141_244_6061_6792 or k141_342_10596_9121 or k141_244_6920_8146 or k141_244_4059_4934.
- H2O + Decanoyl-ACP => H+ + ACP + Decanoate in the cytosol. fatty-acyl-ACP hydrolase (EC 3.1.2.14), no gene assigned.
- ATP + CoA + Decanoate => PPi + H+ + AMP + Decanoyl-CoA in the cytosol. fatty-acid--CoA ligase (decanoate), peroxisomal (EC 6.2.1.3), no gene assigned.
- (R)-3-Hydroxyoctanoyl-[acyl-carrier protein] => H2O + (2E)-Octenoyl-[acp] in the cytosol. (3R)-3-Hydroxybutanoyl-[acyl-carrier-protein] hydro-lyase (EC 2.3.1.85, 2.3.1.86), encoded by k141_244_6061_6792 or k141_342_10596_9121.
- H+ + NADH + (2E)-Octenoyl-[acp] => NAD + Octanoyl-ACP in the cytosol. Octanoyl-[acyl-carrier protein]:malonyl-CoA C-acyltransferase(decarboxylating, oxoacyl- and enoyl-reducing) (EC 1.3.1.9), encoded by k141_244_6061_6792 or k141_342_10596_9121 or k141_147_5747_4971.
- H+ + Octanoyl-ACP + Malonyl-acyl-carrierprotein- => CO2 + 3-oxodecanoyl-acp + ACP in the cytosol. Octanoyl-[acyl-carrier protein]:malonyl-[acyl-carrier-protein] C-acyltransferase (decarboxylating) (EC 2.3.1.179, 2.3.1.41), encoded by k141_244_6061_6792 or k141_342_10596_9121 or k141_244_6920_8146 or k141_244_4059_4934.
- H2O + Octanoyl-ACP => H+ + ACP + octanoate in the cytosol. fatty-acyl-ACP hydrolase (EC 3.1.2.14), no gene assigned.
- ATP + CoA + octanoate => PPi + H+ + AMP + Octanoyl-CoA in the cytosol. octanoyl-CoA ligase (EC 6.2.1.3), no gene assigned.
- HMA <=> H2O + (2E)-Tetradecenoyl-[acp] in the cytosol. (3R)-3-Hydroxypalmitoyl-[acyl-carrier-protein] hydro-lyase (EC 2.3.1.85, 2.3.1.86), encoded by k141_244_6061_6792 or k141_342_10596_9121.
- H+ + NADH + (2E)-Tetradecenoyl-[acp] => NAD + Myristoyl-ACP in the cytosol. Tetradecanoyl-[acyl-carrier protein]:malonyl-CoA C-acyltransferase(decarboxylating, oxoacyl- and enoyl-reducing) (EC 1.3.1.9), encoded by k141_244_6061_6792 or k141_342_10596_9121 or k141_147_5747_4971.
- H+ + Myristoyl-ACP + Malonyl-acyl-carrierprotein- => CO2 + 3-oxohexadecanoyl-acp + ACP in the cytosol. Tetradecanoyl-[acyl-carrier protein]:malonyl-[acyl-carrier-protein] C-acyltransferase (decarboxylating) (EC 2.3.1.179, 2.3.1.41), encoded by k141_244_6061_6792 or k141_342_10596_9121 or k141_244_6920_8146 or k141_244_4059_4934.
- H2O + Myristoyl-ACP => H+ + ACP + Myristic acid in the cytosol. fatty-acyl-ACP hydrolase (EC 3.1.2.14), no gene assigned.
- ATP + CoA + Myristic acid => PPi + H+ + AMP + Myristoyl-CoA in the cytosol. acyl-coenzyme A ligase (EC 6.2.1.3), no gene assigned.
- H+ + NADH + trans-2,3-Dehydroacyl-[acyl-carrier protein] => NAD + Acyl-[acyl-carrier protein] in the cytosol. acyl-[acyl-carrier-protein]:NAD+ oxidoreductase (EC 1.3.1.9), encoded by k141_147_5747_4971.
- R-3-hydroxypalmitoyl-acyl-carrierprotein- <=> H2O + 2-Hexadecenoyl-[acyl-carrier protein] in the cytosol. (3R)-3-Hydroxypalmitoyl-[acyl-carrier protein] hydro-lyase (EC 4.2.1.59, 4.2.1.58, 4.2.1.60, 4.2.1.61), no gene assigned.
- H+ + NADH + (2E)-Octadecenoyl-[acp] => NAD + Stearoyl-[acyl-carrier protein] in the cytosol. rxn07579 (EC 1.3.1.9), encoded by k141_147_5747_4971.
- H2O + Stearoyl-[acyl-carrier protein] => H+ + ACP + ocdca in the cytosol. RXN-9548 (EC 3.1.2.14), no gene assigned.
- ATP + CoA + ocdca => PPi + H+ + AMP + strcoa in the cytosol. acyl-coenzyme A ligase (EC 6.2.1.3), no gene assigned.
- (R)-3-hydroxy-cis-dodec-5-enoyl-[acyl-carrier protein] => H2O + trans-3-cis-5-dodecenoyl-[acyl-carrier protein] in the cytosol. 3-hydroxyacyl-[acyl-carrier-protein] dehydratase (n-C12:1) (EC 4.2.1.59, 4.2.1.58, 4.2.1.60, 4.2.1.61), no gene assigned.
- H+ + NADH + trans-3-cis-5-dodecenoyl-[acyl-carrier protein] <=> NAD + cis-dodec-5-enoyl-[acyl-carrier protein] in the cytosol. enoyl-[acyl-carrier-protein] reductase (NADH) (n-C12:1) (EC 1.3.1.9), encoded by k141_147_5747_4971.
- H+ + Malonyl-acyl-carrierprotein- + cis-dodec-5-enoyl-[acyl-carrier protein] => CO2 + ACP + 3-oxo-cis-myristol-7-eoyl-[acyl-carrier protein] in the cytosol. 3-oxoacyl-[acyl-carrier-protein] synthase (n-C14:1) (EC 2.3.1.179, 2.3.1.41), encoded by k141_244_6920_8146.
- (R)-3-hydroxy-cis-myristol-7-eoyl-[acyl-carrier protein] => H2O + trans-3-cis-7-myristoleoyl-[acyl-carrier protein] in the cytosol. 3-hydroxyacyl-[acyl-carrier-protein] dehydratase (n-C14:1) (EC 4.2.1.59, 4.2.1.58, 4.2.1.60, 4.2.1.61), no gene assigned.
- H+ + NADH + trans-3-cis-7-myristoleoyl-[acyl-carrier protein] <=> NAD + Tetradecenoyl-ACP in the cytosol. enoyl-[acyl-carrier-protein] reductase (NADH) (n-C14:1) (EC 1.3.1.9), encoded by k141_147_5747_4971.
- H+ + Malonyl-acyl-carrierprotein- + Tetradecenoyl-ACP => CO2 + ACP + 3-oxo-cis-palm-9-eoyl-[acyl-carrier protein] in the cytosol. 3-oxoacyl-[acyl-carrier-protein] synthase (n-C16:1) (EC 2.3.1.179, 2.3.1.41), encoded by k141_244_6920_8146.
- (R)-3-hydroxy-cis-palm-9-eoyl-[acyl-carrier protein] => H2O + trans-3-cis-9-palmitoleoyl-[acyl-carrier protein] in the cytosol. 3-hydroxyacyl-[acyl-carrier-protein] dehydratase (n-C16:1) (EC 4.2.1.59, 4.2.1.58, 4.2.1.60, 4.2.1.61), no gene assigned.
- H+ + NADH + trans-3-cis-9-palmitoleoyl-[acyl-carrier protein] <=> NAD + Hexadecenoyl-ACP in the cytosol. enoyl-[acyl-carrier-protein] reductase (NADH) (n-C16:1) (EC 1.3.1.9), encoded by k141_147_5747_4971.
- H+ + Malonyl-acyl-carrierprotein- + Hexadecenoyl-ACP => CO2 + ACP + 3-oxo-cis-vacc-11-enoyl-[acyl-carrier protein] in the cytosol. 3-oxoacyl-[acyl-carrier-protein] synthase (n-C18:1) (EC 2.3.1.179, 2.3.1.41), encoded by k141_244_6920_8146.
- R-3-Hydroxyoctadecanoyl-acyl-carrierprotein- => H2O + trans-octadec-2-enoyl-[acyl-carrier protein] in the cytosol. 3-hydroxyacyl-[acyl-carrier-protein] dehydratase (n-C18:0) (EC 4.2.1.59, 4.2.1.58, 4.2.1.60, 4.2.1.61), no gene assigned.
- (R)-3-hydroxy-cis-vacc-11-enoyl-[acyl-carrier protein] => H2O + trans-3-cis-11-vacceoyl-[acyl-carrier protein] in the cytosol. 3-hydroxyacyl-[acyl-carrier-protein] dehydratase (n-C18:1) (EC 4.2.1.59, 4.2.1.58, 4.2.1.60, 4.2.1.61), no gene assigned.
- H+ + NADH + trans-3-cis-11-vacceoyl-[acyl-carrier protein] <=> NAD + Octadecenoyl-ACP in the cytosol. enoyl-[acyl-carrier-protein] reductase (NADH) (n-C18:1) (EC 1.3.1.9), encoded by k141_147_5747_4971.
- H+ + Malonyl-acyl-carrierprotein- + cis-dec-3-enoyl-[acyl-carrier protein] => CO2 + ACP + 3-oxo-cis-dodec-5-enoyl-[acyl-carrier protein] in the cytosol. 3-oxoacyl-[acyl-carrier-protein] synthase (n-C12:1) (EC 2.3.1.179, 2.3.1.41), encoded by k141_244_6920_8146.
- ATP [cytosol] + CoA [cytosol] + H+ [extracellular space] + Decanoate [extracellular space] => PPi [cytosol] + 2 H+ [cytosol] + AMP [cytosol] + Decanoyl-CoA [cytosol]. fatty-acid-CoA ligase (decanoate transport via vectoral Co-A coupling) (EC 6.2.1.3), no gene assigned.
- ATP [cytosol] + CoA [cytosol] + H+ [extracellular space] + ddca [extracellular space] => PPi [cytosol] + 2 H+ [cytosol] + AMP [cytosol] + Lauroyl-CoA [cytosol]. fatty-acid-CoA ligase (dodecanoate transport via vectoral Co-A coupling) (EC 6.2.1.3), no gene assigned.
- ATP [cytosol] + CoA [cytosol] + H+ [extracellular space] + Myristic acid [extracellular space] => PPi [cytosol] + 2 H+ [cytosol] + AMP [cytosol] + Myristoyl-CoA [cytosol]. fatty-acid-CoA ligase (tetradecanoate transport via vectoral Co-A coupling) (EC 6.2.1.3), no gene assigned.
- ATP [cytosol] + CoA [cytosol] + H+ [extracellular space] + tetradecenoate [extracellular space] => PPi [cytosol] + H+ [cytosol] + AMP [cytosol] + Tetradecenoyl-CoA [cytosol]. fatty-acid-CoA ligase (tetradecenoate transport via vectoral Co-A coupling) (EC 6.2.1.3), no gene assigned.
- ATP [cytosol] + CoA [cytosol] + H+ [extracellular space] + Palmitate [extracellular space] => PPi [cytosol] + 2 H+ [cytosol] + AMP [cytosol] + Palmitoyl-CoA [cytosol]. fatty-acid-CoA ligase (hexadecanoate transport via vectoral Co-A coupling) (EC 6.2.1.3), no gene assigned.
- ATP [cytosol] + CoA [cytosol] + H+ [extracellular space] + hexadecenoate [extracellular space] => PPi [cytosol] + H+ [cytosol] + AMP [cytosol] + Hexadecenoyl-CoA [cytosol]. fatty-acid-CoA ligase (hexadecenoate transport via vectoral Co-A coupling) (EC 6.2.1.3), no gene assigned.
- ATP [cytosol] + CoA [cytosol] + H+ [extracellular space] + ocdca [extracellular space] => PPi [cytosol] + 2 H+ [cytosol] + AMP [cytosol] + strcoa [cytosol]. fatty-acid-CoA ligase (octadecanoate transport via vectoral Co-A coupling) (EC 6.2.1.3), no gene assigned.
- ATP [cytosol] + CoA [cytosol] + H+ [extracellular space] + octadecenoate [extracellular space] => PPi [cytosol] + H+ [cytosol] + AMP [cytosol] + Octadecenoyl-CoA [cytosol]. fatty-acid-CoA ligase (octadecenoate transport via vectoral Co-A coupling) (EC 6.2.1.3), no gene assigned.
- ATP [cytosol] + CoA [cytosol] + H+ [extracellular space] + Hexanoate [extracellular space] => PPi [cytosol] + 2 H+ [cytosol] + AMP [cytosol] + Hexanoyl-CoA [cytosol]. fatty-acid-CoA ligase (hexanoate transport via vectoral Co-A coupling) (EC 6.2.1.3), no gene assigned.
- ATP [cytosol] + CoA [cytosol] + H+ [extracellular space] + octanoate [extracellular space] => PPi [cytosol] + 2 H+ [cytosol] + AMP [cytosol] + Octanoyl-CoA [cytosol]. fatty-acid-CoA ligase (octanoate transport via vectoral Co-A coupling) (EC 6.2.1.3), no gene assigned.
- ATP + CoA + octadecynoate => PPi + AMP + Octadecynoyl-CoA in the cytosol. fatty-acid--CoA ligase (octadecynoate) (EC 6.2.1.3), no gene assigned.
- H2O + Octadecanoyl-ACP => H+ + ACP + ocdca in the cytosol. fatty-acyl-ACP hydrolase (EC 3.1.2.14), no gene assigned.
- ATP + CoA + Fatty acid (Iso-C16:1) <=> PPi + H+ + AMP + Iso-C16:1 CoA in the cytosol. fatty-acid--CoA ligase (Iso-C16:1) (EC 6.2.1.3), no gene assigned.
- ATP + CoA + Fatty acid (Anteiso-C17:1) <=> PPi + H+ + AMP + Anteiso-C17:1 CoA in the cytosol. fatty-acid--CoA ligase (anteiso-C17:1) (EC 6.2.1.3), no gene assigned.
- ATP + CoA + Fatty acid (Iso-C17:1) <=> PPi + H+ + AMP + Iso-C17:1 CoA in the cytosol. fatty-acid--CoA ligase (Iso-C17:1) (EC 6.2.1.3), no gene assigned.
- ATP + CoA + fa1 => PPi + AMP + Iso-C14:0 CoA in the cytosol. fatty-acid--CoA ligase (Iso-C14:0) (EC 6.2.1.3), no gene assigned.
- ATP + CoA + fa4 => PPi + AMP + Anteiso-C15:0 CoA in the cytosol. fatty-acid--CoA ligase (anteiso-C15:0) (EC 6.2.1.3), no gene assigned.
- ATP + CoA + fa3 => PPi + AMP + Iso-C15:0 CoA in the cytosol. fatty-acid--CoA ligase (Iso-C15:0) (EC 6.2.1.3), no gene assigned.
- ATP + CoA + fa6 => PPi + AMP + Iso-C16:0 CoA in the cytosol. fatty-acid--CoA ligase (Iso-C16:0) (EC 6.2.1.3), no gene assigned.
- ATP + CoA + fa11 => PPi + AMP + Iso-C17:0 CoA in the cytosol. fatty-acid--CoA ligase (Iso-C17:0) (EC 6.2.1.3), no gene assigned.
- ATP + CoA + Oleate => PPi + H+ + AMP + cis-octadec-9-enoyl-coa in the cytosol. acyl coa transferase (c18:1(c9)) (EC 6.2.1.3), no gene assigned.
- 12 H+ + 8 NADPH + 4 Malonyl-acyl-carrierprotein- + Iso-C6:0 ACP => 4 H2O + 4 CO2 + 8 NADP + 4 ACP + Iso-C14:0 ACP in the cytosol. b-ketoacyl synthetase (Iso-C14:0) (EC 2.3.1.179, 2.3.1.41), encoded by k141_244_6920_8146.
- 12 H+ + 8 NADPH + 4 Malonyl-acyl-carrierprotein- + Iso-C7:0 ACP => 4 H2O + 4 CO2 + 8 NADP + 4 ACP + iso-C15:0 ACP in the cytosol. b-ketoacyl synthetase (Iso-C15:0) (EC 2.3.1.179, 2.3.1.41), encoded by k141_244_6920_8146.
- 15 H+ + 10 NADPH + 5 Malonyl-acyl-carrierprotein- + Fatty Acid (n-C5:0 ACP) => 5 H2O + 5 CO2 + 10 NADP + 5 ACP + pentadecanoyl-ACP (n-C15:0ACP) in the cytosol. b-ketoacyl synthetase (C15:0) (EC 2.3.1.179, 2.3.1.41), encoded by k141_244_6920_8146.
- 15 H+ + 10 NADPH + 5 Malonyl-acyl-carrierprotein- + Iso-C6:0 ACP => 5 H2O + 5 CO2 + 10 NADP + 5 ACP + Iso-C16:0 ACP in the cytosol. b-ketoacyl synthetase (Iso-C16:0) (EC 2.3.1.179, 2.3.1.41), encoded by k141_244_6920_8146.
- 18 H+ + 12 NADPH + 6 Malonyl-acyl-carrierprotein- + Fatty Acid (n-C5:0 ACP) => 6 H2O + 6 CO2 + 12 NADP + 6 ACP + heptadecanoyl-ACP (n-C17:0ACP) in the cytosol. b-ketoacyl synthetase (C17:0) (EC 2.3.1.179, 2.3.1.41), encoded by k141_244_6920_8146.
- H+ + Malonyl-acyl-carrierprotein- => CO2 + Acetyl-ACP in the cytosol. MALONYL-ACPDECARBOX-RXN (EC 2.3.1.179, 2.3.1.41), encoded by k141_244_6920_8146.
- H+ + Malonyl-acyl-carrierprotein- + Acetyl-ACP => CO2 + Acetoacetyl-ACP + ACP in the cytosol. Acyl-[acyl-carrier-protein]:malonyl-[acyl-carrier-protein] C-acyltransferase (decarboxylating) (EC 2.3.1.179, 2.3.1.41), encoded by k141_244_6061_6792 or k141_342_10596_9121 or k141_244_6920_8146 or k141_244_4059_4934.

Genes: k141_244_6061_6792, k141_342_10596_9121, k141_147_5747_4971, k141_244_6920_8146, k141_244_4059_4934, k141_215_6390_8156

Subsystem: stearate biosynthesis II (bacteria and plants)